One subsystem of AGORA2 Staphylococcus aureus subsp aureus MRGR3, a genome-scale metabolic model of Staphylococcus aureus subsp aureus MRGR3, version 2.01: 14 reactions and 13 genes.

- D-ribulose 5-phosphate(2-) => 3,4-dihydroxy-2-butanone 4-phosphate + Formate + proton in the cytosol. 3,4-Dihydroxy-2-butanone-4-phosphate synthase (EC 4.1.99.12), encoded by 1137133.3.1502_6.peg.
- 4-(1-D-Ribitylamino)-5-aminouracil + 3,4-dihydroxy-2-butanone 4-phosphate => 6,7-Dimethyl-8-(1-D-ribityl)lumazine + 2 Water + hydrogenphosphate in the cytosol. riboflavin synthase (EC 2.5.1.9), encoded by 1137133.3.1501_8.peg.
- 2 6,7-Dimethyl-8-(1-D-ribityl)lumazine => 4-(1-D-Ribitylamino)-5-aminouracil + Riboflavin in the cytosol. riboflavin synthase (EC 2.5.1.9), encoded by 1137133.3.1503_10.peg.
- ATP + Riboflavin => ADP + FMN + proton in the cytosol. Riboflavin Kinase (EC 2.7.1.26), encoded by 1137133.3.157_19_17.peg.
- ATP + FMN + proton => Flavin adenine dinucleotide oxidized + Diphosphate in the cytosol. FMN Adenylyltransferase (EC 2.7.7.2), encoded by 1137133.3.157_19_17.peg.
- FMN + proton + Nicotinamide adenine dinucleotide - reduced => Reduced FMN + Nicotinamide adenine dinucleotide in the cytosol. FMN reductase (EC 1.5.1.29), encoded by MRGR3_RS06650.
- 2,5-Diamino-6-(ribosylamino)-4-(3H)-pyrimidinone 5-phosphate + Water + proton => 5-Amino-6-(5-phosphoribosylamino)uracil + Ammonium in the cytosol. diaminohydroxyphosphoribosylaminopryrimidine deaminase (25drapp) (EC 3.5.4.26), encoded by 1137133.3.1504_2_5.peg.
- 5-Amino-6-(5-phosphoribosylamino)uracil + proton + Nicotinamide adenine dinucleotide phosphate - reduced => 5-Amino-6-(5-phosphoribitylamino)uracil + Nicotinamide adenine dinucleotide phosphate in the cytosol. 5-amino-6-(5-phosphoribosylamino)uracil reductase (EC 1.1.1.193), encoded by 1137133.3.1504_2_5.peg.
- 5-Amino-6-(5-phosphoribitylamino)uracil + Water => 4-(1-D-Ribitylamino)-5-aminouracil + hydrogenphosphate in the cytosol. pyrimidine phosphatase (EC 3.1.3.-), encoded by 1137133.3.750.peg.
- 4 Fe2+ + 4 proton + O2 => 4 Fe3+ + 2 Water in the cytosol. Ferroxidase (EC 1.16.3.1), encoded by MRGR3_RS18495.
- GTP + 3 Water => 2,5-Diamino-6-hydroxy-4-(5-phosphoribosylamino)-pyrimidine + Formate + 2 proton + Diphosphate in the cytosol. GTP cyclohydrolase II (EC 3.5.4.25), encoded by 1137133.3.1502_6.peg.
- 2,5-Diamino-6-hydroxy-4-(5-phosphoribosylamino)-pyrimidine + Water + proton => 5-Amino-6-(5-phosphoribosylamino)uracil + Ammonium in the cytosol. diaminohydroxyphosphoribosylaminopyrimidine deaminase (EC 3.5.4.26), encoded by MRGR3_RS11665 and MRGR3_RS11665.
- ATP + GTP => AMP + Guanosine 3-diphosphate 5-triphosphate + proton in the cytosol. GTP diphosphokinase (EC 2.7.6.5), encoded by MRGR3_RS16270 or (MRGR3_RS09990 or MRGR3_RS11120).
- Water + NMN => hydrogenphosphate + N-Ribosylnicotinamide in the cytosol. 5-Nucleotidase (dTMP) (EC 3.1.3.35, 3.1.3.5, 3.1.3.89), encoded by MRGR3_RS05935.

Subsystem: Vitamin B2 metabolism